One subsystem of coefficient_update (AzizBenA/iABA974_SoF1_GEM), a genome-scale metabolic model of an organism or community that the file does not name: 22 reactions and 10 genes.
The model file names no subsystems; reactions are grouped by the subsystem or pathway that their identifiers have in BiGG, VMH, KEGG or MetaCyc, so a group may be only a fragment of its pathway.

1. L arabinitol transport via passive diffusion
   L Arabinitol [extracellular space] <-> L Arabinitol [cytosol]
   MetaNetX MNXR95190

2. Acetaldehyde reversible transport
   Acetaldehyde [extracellular space] <-> Acetaldehyde [cytosol]
   Genes: none (spontaneous)
   MetaNetX MNXR95212

3. N-acetyl-D-mannosamine transport via PTS
   N-Acetyl-D-mannosamine [extracellular space] + Phosphoenolpyruvate [cytosol] -> N-Acetyl-D-mannosamine 6-phosphate [cytosol] + Pyruvate [cytosol]
   Genes: AAFOLC_03625
   MetaNetX MNXR95275

4. N-acetylneuraminate proton symport
   N-Acetylneuraminate [extracellular space] + H+ [extracellular space] -> N-Acetylneuraminate [cytosol] + H+ [cytosol]
   Genes: AAFOLC_18785
   Rhea 28987, 28988; MetaNetX MNXR95291

5. L alanine reversible transport via proton symport
   L-Alanine [extracellular space] + H+ [extracellular space] -> L-Alanine [cytosol] + H+ [cytosol]
   Genes: AAFOLC_21610
   Rhea 29443, 29444; MetaNetX MNXR95704

6. Alanine-Sodium symporter
   L-Alanine [extracellular space] + Sodium [extracellular space] -> L-Alanine [cytosol] + Sodium [cytosol]
   Genes: AAFOLC_21610
   Rhea 29283, 29284; MetaNetX MNXR95692

7. Benzoate transport (diffusion)
   Benzoate [extracellular space] <-> Benzoate [cytosol]
   Genes: none (spontaneous)
   Rhea 32811, 32812; MetaNetX MNXR96370

8. Deoxyribose transport via ABC system
   ATP [cytosol] + Deoxyribose [extracellular space] + H2O [cytosol] -> ADP [cytosol] + Deoxyribose [cytosol] + H+ [cytosol] + Phosphate [cytosol]
   Genes: AAFOLC_01870 and AAFOLC_01880 and AAFOLC_01885
   MetaNetX MNXR97782

9. Formate transport via diffusion
   Formate [cytosol] -> Formate [extracellular space]
   Genes: AAFOLC_05845
   Rhea 29679, 29680; MetaNetX MNXR99620

10. H2O transport via diffusion
   H2O [extracellular space] <-> H2O [cytosol]
   Genes: none (spontaneous)
   Rhea 29667, 29668; MetaNetX MNXR98641

11. Maltotetraose transport via ABC system, EC 3.6.3
   ATP [cytosol] + H2O [cytosol] + Maltotetraose [extracellular space] -> ADP [cytosol] + H+ [cytosol] + Maltotetraose [cytosol] + Phosphate [cytosol]
   Genes: AAFOLC_20365
   MetaNetX MNXR101360

12. Maltose transport in via proton symport
   H+ [extracellular space] + Maltose [extracellular space] -> H+ [cytosol] + Maltose [cytosol]
   Genes: AAFOLC_18785
   MetaNetX MNXR101365

13. D mannose transport in via proton symport
   H+ [extracellular space] + D-Mannose [extracellular space] -> H+ [cytosol] + D-Mannose [cytosol]
   Genes: AAFOLC_18785
   MetaNetX MNXR101403

14. Ammonia reversible transport
   Ammonium [extracellular space] <-> Ammonium [cytosol]
   Genes: AAFOLC_08485
   Rhea 28747, 28748; MetaNetX MNXR101950

15. NO transport (diffusion)
   Nitric oxide [extracellular space] <-> Nitric oxide [cytosol]
   MetaNetX MNXR101998

16. L proline reversible transport via proton symport
   H+ [extracellular space] + L-Proline [extracellular space] -> H+ [cytosol] + L-Proline [cytosol]
   Genes: AAFOLC_21075
   Rhea 28963, 28964; MetaNetX MNXR103211

17. Pyridoxine transport via diffusion
   Pyridoxine [extracellular space] <-> Pyridoxine [cytosol]
   Rhea 28470, 28471; MetaNetX MNXR103364

18. Sucrose transport in via proton symport
   H+ [extracellular space] + Sucrose [extracellular space] -> H+ [cytosol] + Sucrose [cytosol]
   Genes: AAFOLC_18785
   MetaNetX MNXR104640

19. D xylose reversible transport
   D-Xylose [extracellular space] <-> D-Xylose [cytosol]
   MetaNetX MNXR105270

20. Phosphate reversible transport via symport
   H+ [extracellular space] + Phosphate [extracellular space] -> H+ [cytosol] + Phosphate [cytosol]
   Rhea 29939, 29940; MetaNetX MNXR102872

21. Succinate transport via proton symport
   H+ [extracellular space] + Succinate [extracellular space] -> H+ [cytosol] + Succinate [cytosol]
   MetaNetX MNXR104622

22. Ethanol reversible transport
   Ethanol [extracellular space] <-> Ethanol [cytosol]
   Rhea 35267, 35268; MetaNetX MNXR97980

Genes: AAFOLC_03625, AAFOLC_18785, AAFOLC_21610, AAFOLC_01870, AAFOLC_01880, AAFOLC_01885, AAFOLC_05845, AAFOLC_20365, AAFOLC_08485, AAFOLC_21075

Subsystem: Transport, extracellular